AGORA2 Escherichia coli E482: Pyrimidine catabolism
Organism: Escherichia coli E482
16 reactions and 18 genes.

- 2-Deoxy-5-hydroxymethylcytidine-5-diphosphate + ATP <=> 2-Deoxy-5-hydroxymethylcytidine-5-triphosphate + ADP in the cytosol. ATP:2-deoxy-5-hydroxymethylcytidine-5-diphosphate phosphotransferase, encoded by WP_000963837.1.
- cytosine + H2O + H+ => Ammonium + uracil in the cytosol. Cytosine Deaminase (EC 3.5.4.1), encoded by ERDG_RS21240 or WP_001301240.1.
- phosphate + Uridine <=> alpha-D-Ribose 1-phosphate + uracil in the cytosol. Pyrimidine-Nucleoside Phosphorylase (Uracil) (EC 2.4.2.2, 2.4.2.3), encoded by WP_000045177.1 or ERDG_RS00460.
- dCTP + 2 H2O => dUMP + Ammonium + Diphosphate in the cytosol. dCTP aminohydrolase (dUMP-forming), encoded by WP_000553555.1 or ERDG_RS09540.
- dUMP + H2O => Deoxyuridine + phosphate in the cytosol. 5-Nucleotidase (dUMP) (EC 3.1.3.5, 3.1.3.89), encoded by ERDG_RS20580 or ERDG_RS12515.
- 5,6-dihydrouracil + H2O => N-carbamoyl-beta-alaninate + H+ in the cytosol. Dihydropyrimidinase (5, 6-Dihydrouracil) (EC 3.5.2.2), encoded by ERDG_RS06245.
- 5,6-dihydrothymine + H2O => 3-Ureidoisobutyrate + H+ in the cytosol. Dihydropyrimidinase (Dihydrothymine) (EC 3.5.2.2), encoded by ERDG_RS06245.
- dUTP + H2O => dUMP + H+ + Diphosphate in the cytosol. DUTP Diphosphatase (EC 3.6.1.-, 3.6.1.23, 3.6.1.9), encoded by (ERDG_RS03780 or WP_000976070.1) or (WP_001295291.1 or WP_001281927.1 or ERDG_RS14060).
- 5-Methylcytosine + H2O + H+ => Ammonium + Thymine in the cytosol. 5-Methylcytosine aminohydrolase (EC 3.5.4.1), encoded by WP_001301240.1 or ERDG_RS21240.
- phosphate + Thymidine <=> 2-Deoxy-D-ribose 1-phosphate + Thymine in the cytosol. Thymidine Phosphorylase (EC 2.4.2.2, 2.4.2.4), encoded by WP_000477828.1 or ERDG_RS04385.
- H2O + UMP => phosphate + Uridine in the cytosol. 5-Nucleotidase (UMP) (EC 3.1.3.5), encoded by ERDG_RS20580.
- dCMP + H2O => Deoxycytidine + phosphate in the cytosol. 5-Nucleotidase (dCMP) (EC 3.1.3.5, 3.1.3.89), encoded by ERDG_RS20580.
- Deoxycytidine + H2O + H+ => Deoxyuridine + Ammonium in the cytosol. Deoxycytidine Deaminase (EC 3.5.4.5), encoded by (ERDG_RS09540 or WP_000553555.1) or ERDG_RS20350.
- CMP + H2O => Cytidine + phosphate in the cytosol. 5-Nucleotidase (CMP) (EC 3.1.3.5, 3.1.3.91), encoded by ERDG_RS20580.
- Cytidine + H2O + H+ => Ammonium + Uridine in the cytosol. Cytidine Deaminase (EC 3.5.4.5), encoded by (WP_000553555.1 or ERDG_RS09540) or ERDG_RS20350.
- dTMP + H2O => phosphate + Thymidine in the cytosol. 5-Nucleotidase (dTMP) (EC 3.1.3.35, 3.1.3.5, 3.1.3.89), encoded by ERDG_RS20580.